# Butanoate metabolism - Mycobacterium intracellulare subsp. chimaera
KEGG pathway mchi00650
Organism: Mycobacterium intracellulare subsp. chimaera (Prokaryotes > Bacteria > Actinomycetota > Mycobacterium)
Derived from the reference map by orthology, which does not show that the pathway is active here.
Class: Metabolism > Carbohydrate metabolism

[GABA (gamma-Aminobutyrate) shunt (module M00027, complete in this genome)]
1. L-Glutamate => 4-Aminobutanoate. L-Glutamate <=> 4-Aminobutanoate + CO2 (R00261, EC 4.1.1.15). Catalysed by glutamate decarboxylase: AN480_22285.
2. 4-Aminobutanoate <=> Succinate semialdehyde. 4-Aminobutanoate + 2-Oxoglutarate <=> Succinate semialdehyde + L-Glutamate (R01648, EC 2.6.1.19). Catalysed by 4-aminobutyrate aminotransferase / (S)-3-amino-2-methylpropionate transaminase / 5-aminovalerate transaminase: AN480_17545.
3. Succinate semialdehyde => Succinate. Succinate semialdehyde + NAD+ + H2O <=> Succinate + NADH + H+ (R00713, EC 1.2.1.16). Catalysed by succinate-semialdehyde dehydrogenase / glutarate-semialdehyde dehydrogenase: AN480_15165, AN480_25220. Alternatively: Succinate semialdehyde + NADP+ + H2O <=> Succinate + NADPH + H+ (R00714, EC 1.2.1.16, 1.2.1.79). Catalysed by succinate-semialdehyde dehydrogenase / glutarate-semialdehyde dehydrogenase: AN480_15165, AN480_25220.

[Further reactions]
Acetyl-CoA <=> Acetoacetyl-CoA. 2 Acetyl-CoA <=> CoA + Acetoacetyl-CoA (R00238, EC 2.3.1.9). Catalysed by acetyl-CoA C-acetyltransferase: AN480_04225, AN480_02560, AN480_14100, AN480_05705, AN480_05890, AN480_19885, AN480_25065, AN480_02625, AN480_02730, AN480_05410, AN480_23340, AN480_06605, AN480_07925, AN480_08060, AN480_08180.
(S)-3-Hydroxy-3-methylglutaryl-CoA => Acetoacetate + Acetyl-CoA. (S)-3-Hydroxy-3-methylglutaryl-CoA <=> Acetyl-CoA + Acetoacetate (R01360, EC 4.1.3.4). Catalysed by hydroxymethylglutaryl-CoA lyase: AN480_20390.
Acetoacetate <=> Acetoacetyl-CoA. Succinyl-CoA + Acetoacetate <=> Succinate + Acetoacetyl-CoA (R00410, EC 2.8.3.5). Catalysed by 3-oxoacid CoA-transferase: AN480_29735.
Succinate <=> Fumarate. Quinone + Succinate <=> Hydroquinone + Fumarate (R02164, EC 1.3.5.1). Catalysed by succinate dehydrogenase flavoprotein subunit: AN480_21855, AN480_25030; succinate dehydrogenase iron-sulfur subunit: AN480_25035, AN480_10055, AN480_21860; succinate dehydrogenase cytochrome b subunit: AN480_21845; succinate dehydrogenase membrane anchor subunit: AN480_21850.
Pyruvate => (S)-2-Acetolactate. (S)-2-Acetolactate + CO2 <=> 2 Pyruvate (R00226, EC 2.2.1.6). Catalysed by acetolactate synthase I/II/III large subunit: AN480_19145, AN480_02780, AN480_19400, AN480_26120; acetolactate synthase I/III small subunit: AN480_19395.
Diacetyl => (S)-Acetoin. Diacetyl + NADH + H+ <=> (S)-Acetoin + NAD+ (R09078, EC 1.1.1.304). Catalysed by meso-butanediol dehydrogenase / (S,S)-butanediol dehydrogenase / diacetyl reductase: AN480_00535.
(S)-Acetoin <=> (S,S)-Butane-2,3-diol. (S,S)-Butane-2,3-diol + NAD+ <=> (S)-Acetoin + NADH + H+ (R03707, EC 1.1.1.76). Catalysed by meso-butanediol dehydrogenase / (S,S)-butanediol dehydrogenase / diacetyl reductase: AN480_00535.
Pyruvate => Acetyl-CoA. 2 Reduced ferredoxin + Acetyl-CoA + CO2 + 2 H+ <=> 2 Oxidized ferredoxin + Pyruvate + CoA (R01196, EC 1.2.7.11). Catalysed by 2-oxoglutarate/2-oxoacid ferredoxin oxidoreductase subunit alpha: AN480_08760; 2-oxoglutarate/2-oxoacid ferredoxin oxidoreductase subunit beta: AN480_08765.
Butanal => Butanoyl-CoA. Butanal + CoA + NAD+ <=> Butanoyl-CoA + NADH + H+ (R01172, EC 1.2.1.10). Catalysed by acetaldehyde dehydrogenase: AN480_02680.
Crotonoyl-CoA <=> (S)-3-Hydroxybutanoyl-CoA. (S)-3-Hydroxybutanoyl-CoA <=> Crotonoyl-CoA + H2O (R03026, EC 4.2.1.17). Catalysed by enoyl-CoA hydratase: AN480_06590, AN480_08590, AN480_16445, AN480_19710; 3-hydroxyacyl-CoA dehydrogenase / enoyl-CoA hydratase / 3-hydroxybutyryl-CoA epimerase: AN480_05415.
(S)-3-Hydroxybutanoyl-CoA <=> Acetoacetyl-CoA. (S)-3-Hydroxybutanoyl-CoA + NAD+ <=> Acetoacetyl-CoA + NADH + H+ (R01975, EC 1.1.1.35). Catalysed by 3-hydroxyacyl-CoA dehydrogenase / enoyl-CoA hydratase / 3-hydroxybutyryl-CoA epimerase: AN480_05415.
(S)-3-Hydroxybutanoyl-CoA <=> Acetoacetyl-CoA. (S)-3-Hydroxybutanoyl-CoA + NADP+ <=> Acetoacetyl-CoA + NADPH + H+ (R01976, EC 1.1.1.157). Catalysed by 3-hydroxybutyryl-CoA dehydrogenase: AN480_23865.
(S)-3-Hydroxybutanoyl-CoA <=> (R)-3-Hydroxybutanoyl-CoA (R03276, EC 5.1.2.3). Catalysed by 3-hydroxyacyl-CoA dehydrogenase / enoyl-CoA hydratase / 3-hydroxybutyryl-CoA epimerase: AN480_05415.
Vinylacetyl-CoA <=> Crotonoyl-CoA (R03031, EC 5.3.3.3). Catalysed by 4-hydroxybutyryl-CoA dehydratase / vinylacetyl-CoA-Delta-isomerase: AN480_13630.
4-Hydroxybutyryl-CoA <=> Crotonoyl-CoA. 4-Hydroxybutyryl-CoA <=> Crotonoyl-CoA + H2O (R10782, EC 4.2.1.120). Catalysed by 4-hydroxybutyryl-CoA dehydratase / vinylacetyl-CoA-Delta-isomerase: AN480_13630.
meso-2,3-Butanediol <=> (R)-Acetoin. meso-2,3-Butanediol + NAD+ <=> (R)-Acetoin + NADH + H+ (R10505, EC 1.1.1.-). Catalysed by meso-butanediol dehydrogenase / (S,S)-butanediol dehydrogenase / diacetyl reductase: AN480_00535.

[Compounds on the reference map, across all species]
Pyruvate; Acetyl-CoA; L-Glutamate; 2-Oxoglutarate; Succinate; Succinyl-CoA; Fumarate; Methanol; Butanoyl-CoA; Acetoacetate; Acetone; Succinate semialdehyde; Butanoic acid; Acetoacetyl-CoA; 4-Aminobutanoate; (S)-3-Hydroxy-3-methylglutaryl-CoA; (R)-Malate; Diacetyl; (R)-Acetoin; Crotonoyl-CoA; 4-Hydroxybutanoic acid; (R)-3-Hydroxybutanoate; (S)-3-Hydroxybutanoyl-CoA; Maleic acid; Butanal; (S)-Acetoin; Propan-2-ol; Vinylacetyl-CoA; Glutaconyl-1-CoA; Butanoylphosphate; 2-Hydroxyglutarate; (R,R)-Butane-2,3-diol; (S,S)-Butane-2,3-diol; 2-Hydroxyglutaryl-CoA; (R)-3-Hydroxybutanoyl-CoA; (R)-3-((R)-3-Hydroxybutanoyloxy)butanoate; (S)-2-Acetolactate; 1-Butanol; Poly-beta-hydroxybutyrate; 3-Butynoate; 3-Butyn-1-al; 3-Butyn-1-ol; 4-Hydroxybutyryl-CoA; Methyl acetate; meso-2,3-Butanediol; Propane; Butane

[Modules complete in this genome]
GABA (gamma-Aminobutyrate) shunt (M00027)

[Related pathways]
Glycolysis / Gluconeogenesis; Citrate cycle (TCA cycle); Alanine, aspartate and glutamate metabolism; Arginine and proline metabolism; Pyruvate metabolism; Vitamin B6 metabolism
